Pentose phosphate pathway in Streptococcus pneumoniae TIGR4
Subsystem of Streptococcus_pneumoniae_TIGR4_SEED_model (yw595/SEED), a genome-scale metabolic model of Streptococcus pneumoniae TIGR4. It holds 5 reactions and 8 genes.

1. Sedoheptulose-7-phosphate:D-glyceraldehyde-3-phosphate, EC 2.2.1.2
   Glyceraldehyde3-phosphate + Sedoheptulose7-phosphate ⇌ D-fructose-6-phosphate + D-Erythrose4-phosphate  (cytosol)
   Genes: peg.238

2. D-Fructose 6-phosphate:D-glyceraldehyde-3-phosphate glycolaldehyde, EC 2.2.1.1
   D-fructose-6-phosphate + Glyceraldehyde3-phosphate ⇌ D-Xylulose5-phosphate + D-Erythrose4-phosphate  (cytosol)
   Genes: (peg.1902) or (peg.1992 and peg.1993) or (peg.2209)

3. D-Ribulose-5-phosphate 3-epimerase, EC 5.1.3.1
   D-Ribulose5-phosphate ⇌ D-Xylulose5-phosphate  (cytosol)
   Genes: (peg.1504) or (peg.1857)

4. Sedoheptulose-7-phosphate:D-glyceraldehyde-3-phosphate, EC 2.2.1.1
   Glyceraldehyde3-phosphate + Sedoheptulose7-phosphate ⇌ ribose-5-phosphate + D-Xylulose5-phosphate  (cytosol)
   Genes: (peg.1902) or (peg.1992 and peg.1993) or (peg.2209)

5. beta-D-Glucose-6-phosphate:NADP+ 1-oxoreductase, EC 1.1.1.49
   NADP + beta-D-Glucose 6-phosphate ⇌ NADPH + H+ + 6-phospho-D-glucono-1-5-lactone  (cytosol)
   Genes: peg.1155